One subsystem of Path2Models BMID000000142789, a genome-scale metabolic model of Streptococcus mutans GS-5: 2 reactions and 2 genes.
The model assigns no subsystems; reactions are grouped by the KEGG pathway of their KEGG reaction, so a group may be only a fragment of its pathway. Arrows are two-way because the pipeline did not curate directions.

1. acetaldehyde:NAD+ oxidoreductase (CoA-acetylating), EC 1.2.1.10
   H(+) + NADH(2-) + acetyl-CoA(4-) ⇌ CoA + acetaldehyde + NAD(+)  (intracellular)
   Genes: SMUGS5_00630

2. R03966, EC 5.3.2.-, 5.3.2.6
   (3E)-2-oxohex-3-enedioate ⇌ (3E)-2-oxohex-3-enedioate  (intracellular)
   Genes: SMUGS5_04805

Genes: SMUGS5_04805, SMUGS5_00630

Subsystem: Dioxin degradation